A KEGG organism pathway
Organism: Halobacillus litoralis (Prokaryotes > Bacteria > Bacilli > Halobacillus) (part 3 of 3)
The steps and any description are KEGG's general ones. This genome's genes are matched to them by orthology.

## Further reactions
1,2-Diacyl-sn-glycerol <=> Phosphatidate. ATP + 1,2-Diacyl-sn-glycerol <=> ADP + Phosphatidate (R02240, EC 2.7.1.107). Catalysed by diacylglycerol kinase (ATP): HLI_07695, HLI_09795.
Links 1,2-Diacyl-sn-glycerol and Sulfoquinovosyldiacylglycerol. UDP-6-sulfoquinovose + 1,2-Diacyl-sn-glycerol <=> Sulfoquinovosyldiacylglycerol + UDP (R06867). Catalysed by sulfoquinovosyltransferase: HLI_01020.
ADP <=> ATP. ATP + NDP <=> ADP + Nucleoside triphosphate (R00331, EC 2.7.4.6). Catalysed by nucleoside-diphosphate kinase: HLI_00475.
L-Ornithine <=> L-Glutamate 5-semialdehyde. L-Ornithine + 2-Oxoglutarate <=> L-Glutamate 5-semialdehyde + L-Glutamate (R00667, EC 2.6.1.13). Catalysed by ornithine--oxo-acid transaminase: HLI_05120.
L-Glutamate 5-semialdehyde <=> L-Glutamyl 5-phosphate. L-Glutamate 5-semialdehyde + Orthophosphate + NADP+ <=> L-Glutamyl 5-phosphate + NADPH + H+ (R03313, EC 1.2.1.41). Catalysed by glutamate-5-semialdehyde dehydrogenase: HLI_07000.
N-Acetyl-L-glutamate 5-semialdehyde <=> N-Acetyl-L-glutamate 5-phosphate. N-Acetyl-L-glutamate 5-semialdehyde + Orthophosphate + NADP+ <=> N-Acetyl-L-glutamate 5-phosphate + NADPH + H+ (R03443, EC 1.2.1.38). Catalysed by N-acetyl-gamma-glutamyl-phosphate reductase: HLI_13460.
S-Adenosylmethioninamine + Putrescine <=> Spermidine. S-Adenosylmethioninamine + Putrescine <=> 5'-Methylthioadenosine + Spermidine (R01920, EC 2.5.1.16). Catalysed by spermidine synthase: HLI_14240, HLI_17890.
sn-Glycerol 3-phosphate <=> Glycerone phosphate. sn-Glycerol 3-phosphate + NAD+ <=> Glycerone phosphate + NADH + H+ (R00842, EC 1.1.1.94). Catalysed by glycerol-3-phosphate dehydrogenase (NAD(P)+): HLI_00425.
sn-Glycerol 3-phosphate <=> Glycerone phosphate. sn-Glycerol 3-phosphate + NADP+ <=> Glycerone phosphate + NADPH + H+ (R00844, EC 1.1.1.94). Catalysed by glycerol-3-phosphate dehydrogenase (NAD(P)+): HLI_00425.
sn-Glycerol 3-phosphate <=> Glycerone phosphate. sn-Glycerol 3-phosphate + FAD <=> Glycerone phosphate + FADH2 (R00848, EC 1.1.5.3). Catalysed by glycerol-3-phosphate dehydrogenase: HLI_16780.
sn-Glycerol 3-phosphate <=> 1-Acyl-sn-glycerol 3-phosphate. Acyl phosphate + sn-Glycerol 3-phosphate <=> 1-Acyl-sn-glycerol 3-phosphate + Orthophosphate (R12241, EC 2.3.1.275). Catalysed by acyl phosphate:glycerol-3-phosphate acyltransferase: HLI_01105.
D-Ribulose 5-phosphate <=> D-Xylulose 5-phosphate (R01529, EC 5.1.3.1). Catalysed by ribulose-phosphate 3-epimerase: HLI_01970.
2-Polyprenyl-6-methoxy-1,4-benzoquinone <=> 2-Polyprenyl-3-methyl-6-methoxy-1,4-benzoquinone. 2-Polyprenyl-6-methoxy-1,4-benzoquinone + S-Adenosyl-L-methionine <=> 2-Polyprenyl-3-methyl-6-methoxy-1,4-benzoquinone + S-Adenosyl-L-homocysteine (R08774). Catalysed by demethylmenaquinone methyltransferase / 2-methoxy-6-polyprenyl-1,4-benzoquinol methylase: HLI_00465.
D-Fructose 6-phosphate <=> D-Fructose 1,6-bisphosphate. ATP + D-Fructose 6-phosphate <=> ADP + D-Fructose 1,6-bisphosphate (R00756, EC 2.7.1.11). Catalysed by 6-phosphofructokinase 1: HLI_08390, pfkA (HLI_17950).
D-Fructose 1,6-bisphosphate <=> Glycerone phosphate + D-Glyceraldehyde 3-phosphate (R01068, EC 4.1.2.13). Catalysed by fructose-bisphosphate aldolase, class I: HLI_03495; fructose-bisphosphate aldolase, class II: fba (HLI_14335).
D-Glyceraldehyde 3-phosphate <=> Glycerone phosphate (R01015, EC 5.3.1.1). Catalysed by triosephosphate isomerase (TIM): HLI_16915.
D-Glyceraldehyde 3-phosphate <=> 3-Phospho-D-glyceroyl phosphate. D-Glyceraldehyde 3-phosphate + Orthophosphate + NAD+ <=> 3-Phospho-D-glyceroyl phosphate + NADH + H+ (R01061, EC 1.2.1.12, 1.2.1.59). Catalysed by glyceraldehyde 3-phosphate dehydrogenase (phosphorylating): gap (HLI_16905); glyceraldehyde-3-phosphate dehydrogenase (NAD(P)+) (phosphorylating): HLI_18035.
D-Glyceraldehyde 3-phosphate <=> 3-Phospho-D-glyceroyl phosphate. D-Glyceraldehyde 3-phosphate + Orthophosphate + NADP+ <=> 3-Phospho-D-glyceroyl phosphate + NADPH + H+ (R01063, EC 1.2.1.59). Catalysed by glyceraldehyde-3-phosphate dehydrogenase (NAD(P)+) (phosphorylating): HLI_18035.
D-Glyceraldehyde 3-phosphate + D-Fructose 6-phosphate <=> D-Erythrose 4-phosphate + D-Xylulose 5-phosphate. D-Fructose 6-phosphate + D-Glyceraldehyde 3-phosphate <=> D-Erythrose 4-phosphate + D-Xylulose 5-phosphate (R01067, EC 2.2.1.1). Catalysed by transketolase: tkt (HLI_01195).
D-Glyceraldehyde 3-phosphate + Sedoheptulose 7-phosphate <=> D-Xylulose 5-phosphate + D-Ribose 5-phosphate. Sedoheptulose 7-phosphate + D-Glyceraldehyde 3-phosphate <=> D-Ribose 5-phosphate + D-Xylulose 5-phosphate (R01641, EC 2.2.1.1). Catalysed by transketolase: tkt.
D-Ribose 5-phosphate <=> 5-Phospho-alpha-D-ribose 1-diphosphate. ATP + D-Ribose 5-phosphate <=> AMP + 5-Phospho-alpha-D-ribose 1-diphosphate (R01049, EC 2.7.6.1). Catalysed by ribose-phosphate pyrophosphokinase: HLI_11275, HLI_19965.
D-Ribose 5-phosphate <=> D-Ribulose 5-phosphate (R01056, EC 5.3.1.6). Catalysed by ribose 5-phosphate isomerase A: HLI_04525, rpiA (HLI_13785); ribose 5-phosphate isomerase B: rpiB (HLI_14415).
D-Glyceraldehyde 3-phosphate + Sedoheptulose 7-phosphate <=> D-Erythrose 4-phosphate + D-Fructose 6-phosphate. Sedoheptulose 7-phosphate + D-Glyceraldehyde 3-phosphate <=> D-Erythrose 4-phosphate + D-Fructose 6-phosphate (R08575, EC 2.2.1.2). Catalysed by transaldolase: fsa (HLI_14340).
D-Fructose 6-phosphate <=> D-Fructose 1,6-bisphosphate. D-Fructose 1,6-bisphosphate + H2O <=> D-Fructose 6-phosphate + Orthophosphate (R00762, EC 3.1.3.11). Catalysed by fructose-1,6-bisphosphatase II: glpX (HLI_17295); fructose-1,6-bisphosphatase III: HLI_02500.
2-Oxoadipate <=> Glutaryl-CoA. 2-Oxoadipate + CoA + NAD+ <=> Glutaryl-CoA + CO2 + NADH + H+ (R01933, EC 1.2.1.-). Catalysed by dihydrolipoyl dehydrogenase: lpdA; 2-oxoglutarate dehydrogenase E2 component (dihydrolipoamide succinyltransferase): HLI_05900.
Indole <=> L-Tryptophan. L-Serine + Indole <=> L-Tryptophan + H2O (R00674, EC 4.2.1.20). Catalysed by tryptophan synthase alpha chain: HLI_06480; tryptophan synthase beta chain: trpB.
S-Adenosyl-L-methionine <=> S-Adenosylmethioninamine. S-Adenosyl-L-methionine + H+ <=> S-Adenosylmethioninamine + CO2 (R00178, EC 4.1.1.50). Catalysed by S-adenosylmethionine decarboxylase: HLI_18040.
2,3,4,5-Tetrahydrodipicolinate <=> N-Acetyl-L-2-amino-6-oxopimelate. 2,3,4,5-Tetrahydrodipicolinate + Acetyl-CoA + H2O <=> N-Acetyl-L-2-amino-6-oxopimelate + CoA (R04364, EC 2.3.1.89). Catalysed by tetrahydrodipicolinate N-acetyltransferase: dapD (HLI_02705).
L-Arginine <=> Urea + L-Ornithine. L-Arginine + H2O <=> L-Ornithine + Urea (R00551, EC 3.5.3.1). Catalysed by arginase: rocF (HLI_10595).
L-Arginine <=> Agmatine. L-Arginine <=> Agmatine + CO2 (R00566, EC 4.1.1.19). Catalysed by arginine decarboxylase: HLI_02470.
Agmatine <=> Putrescine. Agmatine + H2O <=> Putrescine + Urea (R01157, EC 3.5.3.11). Catalysed by agmatinase: speB (HLI_14245).
Propanoyl-CoA <=> (S)-Methylmalonyl-CoA. ATP + Propanoyl-CoA + HCO3- <=> ADP + Orthophosphate + (S)-Methylmalonyl-CoA (R01859, EC 6.4.1.3). Catalysed by propionyl-CoA carboxylase beta subunit: HLI_19610.
Prephenate <=> 3-(4-Hydroxyphenyl)pyruvate. Prephenate + NAD+ <=> 3-(4-Hydroxyphenyl)pyruvate + CO2 + NADH + H+ (R01728, EC 1.3.1.12). Catalysed by prephenate dehydrogenase: HLI_00505.
Isocitrate <=> Oxalosuccinate. Isocitrate + NADP+ <=> Oxalosuccinate + NADPH + H+ (R01899, EC 1.1.1.42). Catalysed by isocitrate dehydrogenase: HLI_17980.
Oxalosuccinate <=> 2-Oxoglutarate. Oxalosuccinate <=> 2-Oxoglutarate + CO2 (R00268, EC 1.1.1.42). Catalysed by isocitrate dehydrogenase: HLI_17980.
(S)-Malate <=> Oxaloacetate. (S)-Malate + Quinone <=> Oxaloacetate + Hydroquinone (R00361, EC 1.1.5.4). Catalysed by malate dehydrogenase (quinone): HLI_12475, mqo (HLI_20605).
(S)-Malate <=> Fumarate. (S)-Malate <=> Fumarate + H2O (R01082, EC 4.2.1.2). Catalysed by fumarate hydratase, class II: fumC (HLI_05485).
D-Glucose 1-phosphate <=> alpha-D-Glucose 6-phosphate (R00959, EC 5.4.2.2). Catalysed by phosphoglucomutase: HLI_14945.
alpha-D-Glucose 6-phosphate <=> beta-D-Glucose 6-phosphate (R02739, EC 5.3.1.9). Catalysed by glucose-6-phosphate isomerase: HLI_17430.
6-Phospho-D-gluconate <=> D-Ribulose 5-phosphate. 6-Phospho-D-gluconate + NADP+ <=> D-Ribulose 5-phosphate + CO2 + NADPH + H+ (R01528, EC 1.1.1.44). Catalysed by 6-phosphogluconate dehydrogenase: HLI_04515, gnd (HLI_14820).
6-Phospho-D-gluconate <=> D-Ribulose 5-phosphate. 6-Phospho-D-gluconate + NAD+ <=> D-Ribulose 5-phosphate + CO2 + NADH + H+ (R10221, EC 1.1.1.343). Catalysed by 6-phosphogluconate dehydrogenase: HLI_04515, gnd.
alpha-D-Glucose 6-phosphate <=> beta-D-Fructose 6-phosphate (R02740, EC 5.3.1.9). Catalysed by glucose-6-phosphate isomerase: HLI_17430.
alpha-D-Glucose 6-phosphate <=> D-Fructose 6-phosphate (R13199, EC 5.3.1.9). Catalysed by glucose-6-phosphate isomerase: HLI_17430.
D-Glucose 1-phosphate <=> D-Glucose 6-phosphate (R08639, EC 5.4.2.2). Catalysed by phosphoglucomutase: HLI_14945.
D-Glucose 6-phosphate <=> D-Glucose. ATP + D-Glucose <=> ADP + D-Glucose 6-phosphate (R00299, EC 2.7.1.2). Catalysed by glucokinase: HLI_14765, HLI_19250.
D-Gluconic acid <=> 6-Phospho-D-gluconate. ATP + D-Gluconic acid <=> ADP + 6-Phospho-D-gluconate (R01737, EC 2.7.1.12). Catalysed by gluconokinase: HLI_14810.
D-Glucose 6-phosphate <=> D-Fructose 6-phosphate (R00771, EC 5.3.1.9). Catalysed by glucose-6-phosphate isomerase: HLI_17430.
1D-myo-Inositol 3-phosphate <=> myo-Inositol. 1D-myo-Inositol 3-phosphate + H2O <=> myo-Inositol + Orthophosphate (R01187, EC 3.1.3.25). Catalysed by myo-inositol-1(or 4)-monophosphatase: HLI_02445.
Starch <=> D-Glucose 1-phosphate. Starch + Orthophosphate <=> Amylose + D-Glucose 1-phosphate (R02111, EC 2.4.1.1). Catalysed by glycogen phosphorylase: HLI_12945.
Starch <=> Maltose + Dextrin. Starch <=> Dextrin + Maltose (R02112, EC 3.2.1.133). Catalysed by cyclomaltodextrinase / maltogenic alpha-amylase / neopullulanase: HLI_12950.
Maltodextrin <=> Maltose. Maltodextrin + H2O <=> Maltose (R11262, EC 3.2.1.133). Catalysed by cyclomaltodextrinase / maltogenic alpha-amylase / neopullulanase: HLI_12950.
L-Homoserine <=> O-Succinyl-L-homoserine. Succinyl-CoA + L-Homoserine <=> CoA + O-Succinyl-L-homoserine (R01777, EC 2.3.1.46). Catalysed by homoserine O-acetyltransferase/O-succinyltransferase: HLI_13810.
O-Succinyl-L-homoserine <=> Succinate + L-Cystathionine. O-Succinyl-L-homoserine + L-Cysteine <=> L-Cystathionine + Succinate (R03260, EC 2.5.1.48). Catalysed by cystathionine gamma-synthase: HLI_10230, HLI_13345.
Succinate <=> Succinyl-CoA. ATP + Succinate + CoA <=> ADP + Orthophosphate + Succinyl-CoA (R00405, EC 6.2.1.5). Catalysed by succinyl-CoA synthetase alpha subunit: HLI_01745; succinyl-CoA synthetase beta subunit: HLI_01750.
Succinate <=> Fumarate. Quinone + Succinate <=> Hydroquinone + Fumarate (R02164, EC 1.3.5.1). Catalysed by succinate dehydrogenase flavoprotein subunit: HLI_18210; succinate dehydrogenase iron-sulfur subunit: HLI_18215; succinate dehydrogenase cytochrome b subunit: HLI_18205.
L-Threonine <=> Glycine. L-Threonine <=> Glycine + Acetaldehyde (R00751, EC 4.1.2.48). Catalysed by threonine aldolase: HLI_12270.
L-Threonine <=> 2-Oxobutanoate. L-Threonine <=> 2-Oxobutanoate + Ammonia (R00996, EC 4.3.1.19). Catalysed by threonine dehydratase: ilvA, HLI_13290.
Penicillin <=> 6-Aminopenicillanate. Penicillin + H2O <=> Carboxylate + 6-Aminopenicillanate (R02170, EC 3.5.1.11). Catalysed by penicillin G amidase: HLI_03475.
Fe-coproporphyrin III <=> Coproporphyrin III. Fe-coproporphyrin III + 2 H+ <=> Coproporphyrin III + Fe2+ (R11329, EC 4.99.1.9). Catalysed by protoporphyrin/coproporphyrin ferrochelatase: hemH.
Aminofructose 6-phosphate <=> Iminoerythrose 4-phosphate. Aminofructose 6-phosphate + D-Ribose 5-phosphate <=> Iminoerythrose 4-phosphate + Sedoheptulose 7-phosphate (R06590, EC 2.2.1.1). Catalysed by transketolase: tkt.
4,4'-Diaponeurosporene <=> 4,4'-Diaponeurosporenic acid. 4,4'-Diaponeurosporene + 3 Reduced acceptor + 3 Oxygen <=> 4,4'-Diaponeurosporenic acid + 3 Acceptor + 4 H2O (R07654). Catalysed by diapolycopene oxygenase: HLI_02855, HLI_09930.
4,4'-Diaponeurosporene <=> 4,4'-Diapolycopene. 4,4'-Diaponeurosporene + FAD <=> 4,4'-Diapolycopene + FADH2 (R09746, EC 1.3.8.2). Catalysed by 4,4'-diapophytoene desaturase: HLI_02870.
4,4'-Diapolycopene <=> 4,4'-Diapolycopenedial. 4,4'-Diapolycopene + 4 Reduced acceptor + 4 Oxygen <=> 4,4'-Diapolycopenedial + 4 Acceptor + 6 H2O (R09671, EC 1.14.99.44). Catalysed by diapolycopene oxygenase: HLI_02855, HLI_09930.
AMP <=> ADP. ATP + AMP <=> 2 ADP (R00127, EC 2.7.4.3). Catalysed by adenylate kinase: HLI_10785.
IMP <=> 1-(5'-Phosphoribosyl)-5-formamido-4-imidazolecarboxamide. IMP + H2O <=> 1-(5'-Phosphoribosyl)-5-formamido-4-imidazolecarboxamide (R01127, EC 3.5.4.10). Catalysed by phosphoribosylaminoimidazolecarboxamide formyltransferase / IMP cyclohydrolase: purH (HLI_07775).
IMP <=> Xanthosine 5'-phosphate. IMP + NAD+ + H2O <=> Xanthosine 5'-phosphate + NADH + H+ (R01130, EC 1.1.1.205). Catalysed by IMP dehydrogenase: HLI_11925.
Xanthosine 5'-phosphate <=> Xanthine. Xanthosine 5'-phosphate + Diphosphate <=> Xanthine + 5-Phospho-alpha-D-ribose 1-diphosphate (R02142, EC 2.4.2.8). Catalysed by hypoxanthine phosphoribosyltransferase: hpt (HLI_11175).
Xanthosine <=> Xanthine. Xanthosine + H2O <=> Xanthine + D-Ribose (R02143, EC 3.2.2.1). Catalysed by purine nucleosidase: HLI_03225, HLI_04125, HLI_05245.
Xanthosine <=> Xanthine. Xanthosine + Orthophosphate <=> Xanthine + alpha-D-Ribose 1-phosphate (R02297, EC 2.4.2.1). Catalysed by purine-nucleoside phosphorylase: HLI_00110; purine-nucleoside phosphorylase: deoD (HLI_17385).
L-Asparagine <=> L-Aspartate. L-Asparagine + H2O <=> L-Aspartate + Ammonia (R00485, EC 3.5.1.1). Catalysed by L-asparaginase: HLI_00360.
Sulfate <=> Adenylyl sulfate. ATP + Sulfate <=> Diphosphate + Adenylyl sulfate (R00529, EC 2.7.7.4). Catalysed by sulfate adenylyltransferase: sat (HLI_01930).
L-Asparagine <=> L-Aspartate. ATP + L-Aspartate + L-Glutamine + H2O <=> AMP + Diphosphate + L-Asparagine + L-Glutamate (R00578, EC 6.3.5.4). Catalysed by asparagine synthase (glutamine-hydrolysing): asnB (HLI_04205), asnB (HLI_05110), HLI_13285, asnB (HLI_13945).
N-Acetylornithine <=> L-Ornithine. N-Acetylornithine + H2O <=> Acetate + L-Ornithine (R00669, EC 3.5.1.16). Catalysed by acetylornithine deacetylase: HLI_15790.
(S)-Lactate <=> Pyruvate. (S)-Lactate + NAD+ <=> Pyruvate + NADH + H+ (R00703, EC 1.1.1.27). Catalysed by L-lactate dehydrogenase: HLI_19220.
Ethanol <=> Acetaldehyde. Ethanol + NAD+ <=> Acetaldehyde + NADH + H+ (R00754, EC 1.1.1.1). Catalysed by S-(hydroxymethyl)glutathione dehydrogenase / alcohol dehydrogenase: HLI_04010, HLI_07325.
5-Phosphoribosylamine <=> 5-Phospho-alpha-D-ribose 1-diphosphate. 5-Phosphoribosylamine + Diphosphate + L-Glutamate <=> L-Glutamine + 5-Phospho-alpha-D-ribose 1-diphosphate + H2O (R01072, EC 2.4.2.14). Catalysed by amidophosphoribosyltransferase: HLI_07790.
L-Leucine <=> 4-Methyl-2-oxopentanoate. L-Leucine + H2O + NAD+ <=> 4-Methyl-2-oxopentanoate + Ammonia + NADH + H+ (R01088, EC 1.4.1.9). Catalysed by leucine dehydrogenase: HLI_19555.
L-Leucine <=> 4-Methyl-2-oxopentanoate. L-Leucine + 2-Oxoglutarate <=> 4-Methyl-2-oxopentanoate + L-Glutamate (R01090, EC 2.6.1.42). Catalysed by branched-chain amino acid aminotransferase: HLI_02535, HLI_04625, HLI_12815.
Butanoyl-CoA <=> Crotonoyl-CoA. Butanoyl-CoA + FAD <=> FADH2 + Crotonoyl-CoA (R01175, EC 1.3.8.1, 1.3.8.7). Catalysed by butyryl-CoA dehydrogenase: HLI_14295; acyl-CoA dehydrogenase: HLI_06980, HLI_13245.
alpha-D-Glucose <=> beta-D-Glucose (R01602, EC 5.1.3.3). Catalysed by aldose 1-epimerase: HLI_16030.
beta-D-Glucose <=> beta-D-Glucose 6-phosphate. ATP + beta-D-Glucose <=> ADP + beta-D-Glucose 6-phosphate (R01600, EC 2.7.1.2). Catalysed by glucokinase: HLI_14765, HLI_19250.
Apo-[acyl-carrier protein] <=> Acyl-carrier protein. CoA + Apo-[acyl-carrier protein] <=> Adenosine 3',5'-bisphosphate + Acyl-carrier protein (R01625, EC 2.7.8.7). Catalysed by holo-[acyl-carrier protein] synthase: HLI_09580.
alpha-D-Glucose <=> alpha-D-Glucose 6-phosphate. ATP + alpha-D-Glucose <=> ADP + alpha-D-Glucose 6-phosphate (R01786, EC 2.7.1.2). Catalysed by glucokinase: HLI_14765, HLI_19250.
N-Acetylornithine <=> N-Acetyl-L-glutamate 5-semialdehyde. N-Acetylornithine + 2-Oxoglutarate <=> N-Acetyl-L-glutamate 5-semialdehyde + L-Glutamate (R02283, EC 2.6.1.11). Catalysed by acetylornithine/N-succinyldiaminopimelate aminotransferase: HLI_13475.
Prunasin <=> Mandelonitrile. Prunasin + H2O <=> Mandelonitrile + D-Glucose (R02558, EC 3.2.1.21). Catalysed by beta-glucosidase: HLI_16035.
N6-Acetyl-LL-2,6-diaminoheptanedioate <=> LL-2,6-Diaminoheptanedioate. N6-Acetyl-LL-2,6-diaminoheptanedioate + H2O <=> Acetate + LL-2,6-Diaminoheptanedioate (R02733, EC 3.5.1.47). Catalysed by N-acetyldiaminopimelate deacetylase: HLI_02700.
Prunasin <=> Amygdalin. Prunasin + D-Glucose <=> Amygdalin + H2O (R02985, EC 3.2.1.21). Catalysed by beta-glucosidase: HLI_16035.
(S)-3-Hydroxybutanoyl-CoA <=> Crotonoyl-CoA. (S)-3-Hydroxybutanoyl-CoA <=> Crotonoyl-CoA + H2O (R03026, EC 4.2.1.150). Catalysed by short-chain-enoyl-CoA hydratase: HLI_01045.
(S)-2-Methylbutanoyl-CoA <=> 2-Methylbut-2-enoyl-CoA. (S)-2-Methylbutanoyl-CoA + Acceptor <=> 2-Methylbut-2-enoyl-CoA + Reduced acceptor (R03172, EC 1.3.8.1, 1.3.8.7). Catalysed by butyryl-CoA dehydrogenase: HLI_14295; acyl-CoA dehydrogenase: HLI_06980, HLI_13245.
Links (S)-2-Methylbutanoyl-CoA and CoA. (S)-2-Methylbutanoyl-CoA + Enzyme N6-(dihydrolipoyl)lysine <=> CoA + [Dihydrolipoyllysine-residue (2-methylpropanoyl)transferase] S-(2-methylbutanoyl)dihydrolipoyllysine (R03174, EC 2.3.1.168). Catalysed by 2-oxoisovalerate dehydrogenase E2 component (dihydrolipoyl transacylase): HLI_19580, HLI_19715.
5-Phosphoribosylamine <=> 5'-Phosphoribosylglycinamide. ATP + 5-Phosphoribosylamine + Glycine <=> ADP + Orthophosphate + 5'-Phosphoribosylglycinamide (R04144, EC 6.3.4.13). Catalysed by phosphoribosylamine---glycine ligase: HLI_07770.
5'-Phosphoribosylglycinamide <=> 5'-Phosphoribosyl-N-formylglycinamide. 10-Formyltetrahydrofolate + 5'-Phosphoribosylglycinamide <=> Tetrahydrofolate + 5'-Phosphoribosyl-N-formylglycinamide (R04325, EC 2.1.2.2). Catalysed by phosphoribosylglycinamide formyltransferase 1: HLI_07780.
5'-Phosphoribosyl-N-formylglycinamide <=> 2-(Formamido)-N1-(5'-phosphoribosyl)acetamidine. ATP + 5'-Phosphoribosyl-N-formylglycinamide + L-Glutamine + H2O <=> ADP + Orthophosphate + 2-(Formamido)-N1-(5'-phosphoribosyl)acetamidine + L-Glutamate (R04463, EC 6.3.5.3). Catalysed by phosphoribosylformylglycinamidine synthase subunit PurS: HLI_07805; phosphoribosylformylglycinamidine synthase subunit PurQ / glutaminase: HLI_07800; phosphoribosylformylglycinamidine synthase subunit PurL: HLI_07795.
2-(Formamido)-N1-(5'-phosphoribosyl)acetamidine <=> Aminoimidazole ribotide. ATP + 2-(Formamido)-N1-(5'-phosphoribosyl)acetamidine <=> ADP + Orthophosphate + Aminoimidazole ribotide (R04208, EC 6.3.3.1). Catalysed by phosphoribosylformylglycinamidine cyclo-ligase: HLI_07785.
Aminoimidazole ribotide <=> 5-Carboxyamino-1-(5-phospho-D-ribosyl)imidazole. ATP + Aminoimidazole ribotide + HCO3- <=> ADP + Orthophosphate + 5-Carboxyamino-1-(5-phospho-D-ribosyl)imidazole (R07404, EC 6.3.4.18). Catalysed by 5-(carboxyamino)imidazole ribonucleotide synthase: HLI_07820.
5-Carboxyamino-1-(5-phospho-D-ribosyl)imidazole <=> 1-(5-Phospho-D-ribosyl)-5-amino-4-imidazolecarboxylate (R07405, EC 5.4.99.18). Catalysed by 5-(carboxyamino)imidazole ribonucleotide mutase: purE (HLI_07825).
1-(5-Phospho-D-ribosyl)-5-amino-4-imidazolecarboxylate <=> 1-(5'-Phosphoribosyl)-5-amino-4-(N-succinocarboxamide)-imidazole. ATP + 1-(5-Phospho-D-ribosyl)-5-amino-4-imidazolecarboxylate + L-Aspartate <=> ADP + Orthophosphate + 1-(5'-Phosphoribosyl)-5-amino-4-(N-succinocarboxamide)-imidazole (R04591, EC 6.3.2.6). Catalysed by phosphoribosylaminoimidazole-succinocarboxamide synthase: HLI_07810.
1-(5'-Phosphoribosyl)-5-amino-4-(N-succinocarboxamide)-imidazole <=> 1-(5'-Phosphoribosyl)-5-amino-4-imidazolecarboxamide. 1-(5'-Phosphoribosyl)-5-amino-4-(N-succinocarboxamide)-imidazole <=> Fumarate + 1-(5'-Phosphoribosyl)-5-amino-4-imidazolecarboxamide (R04559, EC 4.3.2.2). Catalysed by adenylosuccinate lyase: HLI_07815.
1-(5'-Phosphoribosyl)-5-amino-4-imidazolecarboxamide <=> 1-(5'-Phosphoribosyl)-5-formamido-4-imidazolecarboxamide. 10-Formyltetrahydrofolate + 1-(5'-Phosphoribosyl)-5-amino-4-imidazolecarboxamide <=> Tetrahydrofolate + 1-(5'-Phosphoribosyl)-5-formamido-4-imidazolecarboxamide (R04560, EC 2.1.2.3). Catalysed by phosphoribosylaminoimidazolecarboxamide formyltransferase / IMP cyclohydrolase: purH.
N6-Acetyl-LL-2,6-diaminoheptanedioate <=> N-Acetyl-L-2-amino-6-oxopimelate. N6-Acetyl-LL-2,6-diaminoheptanedioate + 2-Oxoglutarate <=> N-Acetyl-L-2-amino-6-oxopimelate + L-Glutamate (R04467, EC 2.6.1.-). Catalysed by aminotransferase: HLI_02805.
2-Octaprenyl-6-methoxy-1,4-benzoquinone <=> 2-Octaprenyl-3-methyl-6-methoxy-1,4-benzoquinone. 2-Octaprenyl-6-methoxy-1,4-benzoquinone + S-Adenosyl-L-methionine <=> 2-Octaprenyl-3-methyl-6-methoxy-1,4-benzoquinone + S-Adenosyl-L-homocysteine (R04990). Catalysed by demethylmenaquinone methyltransferase / 2-methoxy-6-polyprenyl-1,4-benzoquinol methylase: HLI_00465.
UDP-glucose <=> D-Glucose 1-phosphate. UTP + D-Glucose 1-phosphate <=> Diphosphate + UDP-glucose (R00289, EC 2.7.7.9). Catalysed by UTP--glucose-1-phosphate uridylyltransferase: galU (HLI_15750).
D-Fructose <=> D-Fructose 6-phosphate. ATP + D-Fructose <=> ADP + D-Fructose 6-phosphate (R00760, EC 2.7.1.4). Catalysed by fructokinase: HLI_13885.
Sucrose <=> D-Fructose. Sucrose + H2O <=> D-Fructose + D-Glucose (R00801, EC 3.2.1.20, 3.2.1.26). Catalysed by alpha-glucosidase: HLI_14070; beta-fructofuranosidase: HLI_13890.
Links UDP-glucose and UDP-6-sulfoquinovose. UDP-glucose + Sulfite <=> UDP-6-sulfoquinovose + H2O (R05775, EC 3.13.1.1). Catalysed by UDP-sulfoquinovose synthase: HLI_01025.
(S)-3-Methyl-2-oxopentanoic acid + Enzyme N6-(lipoyl)lysine <=> [Dihydrolipoyllysine-residue (2-methylpropanoyl)transferase] S-(2-methylbutanoyl)dihydrolipoyllysine + CO2 (R04225, EC 1.2.4.4). Catalysed by 2-oxoisovalerate dehydrogenase E1 component subunit alpha: HLI_19570, pdhA (HLI_19705); 2-oxoisovalerate dehydrogenase E1 component subunit beta: HLI_19575, HLI_19710.
Enzyme N6-(dihydrolipoyl)lysine + NAD+ <=> Enzyme N6-(lipoyl)lysine + NADH + H+ (R07618, EC 1.8.1.4). Catalysed by dihydrolipoyl dehydrogenase: lpdA.

## Other genes on the map
HLI_09830: nitric oxide synthase [K00491; EC 1.14.14.47]
HLI_01855: phosphate acyltransferase PlsX [K03621; EC 2.3.1.274]

Name of this pathway: Biosynthesis of secondary metabolites - Halobacillus litoralis
KEGG pathway hli01110

## Modules complete in this genome
Lysine biosynthesis, DAP aminotransferase pathway, aspartate => lysine (M00527)
Valine/isoleucine biosynthesis, pyruvate => valine / 2-oxobutanoate => isoleucine (M00019)
Cysteine biosynthesis, serine => cysteine (M00021)
Shikimate pathway, phosphoenolpyruvate + erythrose-4P => chorismate (M00022)
Riboflavin biosynthesis, plants and bacteria, GTP => riboflavin/FMN/FAD (M00125)
C10-C20 isoprenoid biosynthesis, bacteria (M00364)
Histidine biosynthesis, PRPP => histidine (M00026)
Glyoxylate cycle (M00012)
Menaquinone biosynthesis, chorismate (+ polyprenyl-PP) => menaquinol (M00116)
Pantothenate biosynthesis, valine/L-aspartate => pantothenate (M00119)
Threonine biosynthesis, aspartate => homoserine => threonine (M00018)
C5 isoprenoid biosynthesis, non-mevalonate pathway (M00096)
Leucine biosynthesis, 2-oxoisovalerate => 2-oxoisocaproate (M00432)
Siroheme biosynthesis, glutamyl-tRNA => siroheme (M00846)
Staphyloferrin A biosynthesis, L-ornithine => staphyloferrin A (M00876)

## Related pathways
Glycolysis / Gluconeogenesis; Citrate cycle (TCA cycle); Pentose phosphate pathway; Ascorbate and aldarate metabolism; Mycolic acid biosynthesis; Ubiquinone and other terpenoid-quinone biosynthesis; Arginine biosynthesis; Purine metabolism; Alanine, aspartate and glutamate metabolism; Glycine, serine and threonine metabolism; Monobactam biosynthesis; Cysteine and methionine metabolism; Valine, leucine and isoleucine degradation; Valine, leucine and isoleucine biosynthesis; Lysine biosynthesis; Carbapenem biosynthesis; Histidine metabolism; Tryptophan metabolism; Phenylalanine, tyrosine and tryptophan biosynthesis; Novobiocin biosynthesis; Cyanoamino acid metabolism; Starch and sucrose metabolism; Streptomycin biosynthesis; Glycerophospholipid metabolism; alpha-Linolenic acid metabolism; Glyoxylate and dicarboxylate metabolism; Butanoate metabolism; Riboflavin metabolism; Pantothenate and CoA biosynthesis; Porphyrin metabolism; Terpenoid backbone biosynthesis; Carotenoid biosynthesis; Biosynthesis of various other secondary metabolites; Biosynthesis of various plant secondary metabolites
